Transport in Desulforamulus reducens MI-1
Subsystem of KBase model GCF_000016165.1, a genome-scale metabolic model of Desulforamulus reducens MI-1. It holds 65 reactions and 57 genes.
The model file names no subsystems; reactions are grouped by the subsystem or pathway that their identifiers have in BiGG, VMH, KEGG or MetaCyc, so a group may be only a fragment of its pathway.

reaction | equation | compartment | EC | gene rule | PMID
rxn05561_c0: Transport of dicarboxylates, extracellular | H+ [extracellular space] + Fumarate [extracellular space] <=> H+ [cytosol] + Fumarate [cytosol] | several | 2.A.56.-.- | DRED_RS02185 | -
rxn05654_c0: Transport of succinate, extracellular | Succinate [extracellular space] + H+ [extracellular space] <=> Succinate [cytosol] + H+ [cytosol] | several | 2.A.56.-.- | DRED_RS02185 | -
rxn05614_c0: L-methionine R-oxide transport via ABC system | H2O [cytosol] + ATP [cytosol] + L-methionine R-oxide [extracellular space] => ADP [cytosol] + Phosphate [cytosol] + H+ [cytosol] + L-methionine R-oxide [cytosol] | several | - | DRED_RS14165 and DRED_RS14170 | -
rxn10344_c0: Lead (Pb+2) ABC transporter | H2O [cytosol] + ATP [cytosol] + Pb [cytosol] => ADP [cytosol] + Phosphate [cytosol] + H+ [cytosol] + Pb [extracellular space] | several | - | DRED_RS15895 and DRED_RS11400 | -
rxn05505_c0: arsenobetaine transport in via proton symport | H+ [extracellular space] + ARSENOBETAINE [extracellular space] <=> H+ [cytosol] + ARSENOBETAINE [cytosol] | several | - | DRED_RS11830 | -
rxn05542_c0: oligopeptide-transporting ATPase | H2O [cytosol] + ATP [cytosol] + L-alanylglycine [extracellular space] => ADP [cytosol] + Phosphate [cytosol] + H+ [cytosol] + L-alanylglycine [cytosol] | several | 3.6.3.23, 3.A.1.5.- | (DRED_RS02105 and DRED_RS13030 and DRED_RS08430) or (DRED_RS08425 and DRED_RS02100 and DRED_RS13035) or (DRED_RS08410 and DRED_RS13050 and DRED_RS02590) or DRED_RS02085 | -
rxn05545_c0: Dipeptide transport via ABC system (ala-thr) | H2O [cytosol] + ATP [cytosol] + ala-L-Thr-L [extracellular space] => ADP [cytosol] + Phosphate [cytosol] + H+ [cytosol] + ala-L-Thr-L [cytosol] | several | 3.A.1.5.- | (DRED_RS02105 and DRED_RS13030 and DRED_RS08430) or (DRED_RS08425 and DRED_RS02100 and DRED_RS13035) or (DRED_RS08410 and DRED_RS13050 and DRED_RS02590) or DRED_RS02085 | -
rxn11268_c0: phosphate ABC transporter permease protein | PPi [cytosol] + H+ [cytosol] => PPi [extracellular space] + H+ [extracellular space] | several | - | DRED_RS14190 | -
rxn05541_c0: Dipeptide transport via ABC system (ala-glu) | H2O [cytosol] + ATP [cytosol] + ala-L-glu-L [extracellular space] => ADP [cytosol] + Phosphate [cytosol] + H+ [cytosol] + ala-L-glu-L [cytosol] | several | 3.A.1.5.- | (DRED_RS02105 and DRED_RS08430 and DRED_RS13030) or (DRED_RS08425 and DRED_RS02100 and DRED_RS13035) or (DRED_RS08410 and DRED_RS13050 and DRED_RS02590) or DRED_RS02085 | -
rxn05578_c0: glycerol-3-phosphate transport in via proton symport | H+ [extracellular space] + Glycerol-3-phosphate [extracellular space] <=> H+ [cytosol] + Glycerol-3-phosphate [cytosol] | several | - | DRED_RS15290 | -
rxn05526_c0: chromate transport out via proton antiport | H+ [extracellular space] + chromate [cytosol] <=> H+ [cytosol] + chromate [extracellular space] | several | 2.A.51.-.- | DRED_RS07240 | -
rxn05539_c0: oligopeptide-transporting ATPase | H2O [cytosol] + ATP [cytosol] + Cys-Gly [extracellular space] => ADP [cytosol] + Phosphate [cytosol] + H+ [cytosol] + Cys-Gly [cytosol] | several | 3.6.3.23, 3.A.1.5.- | (DRED_RS02105 and DRED_RS08430 and DRED_RS13030) or (DRED_RS08425 and DRED_RS02100 and DRED_RS13035) or (DRED_RS08410 and DRED_RS13050 and DRED_RS02590) or DRED_RS02085 | -
rxn05466_c0: Ammonia transport via diffusion | NH3 [extracellular space] <=> NH3 [cytosol] | several | - | DRED_RS15250 | -
rxn05585_c0: hexanesulfonate transport via ABC system | H2O [cytosol] + ATP [cytosol] + hexanesulfonate [extracellular space] => ADP [cytosol] + Phosphate [cytosol] + H+ [cytosol] + hexanesulfonate [cytosol] | several | - | DRED_RS08470 and DRED_RS08465 and DRED_RS08475 | -
rxn05535_c0: oligopeptide-transporting ATPase | H2O [cytosol] + ATP [cytosol] + Gly-Met [extracellular space] => ADP [cytosol] + Phosphate [cytosol] + H+ [cytosol] + Gly-Met [cytosol] | several | 3.6.3.23, 3.A.1.5.- | (DRED_RS02105 and DRED_RS08430 and DRED_RS13030) or (DRED_RS08425 and DRED_RS02100 and DRED_RS13035) or (DRED_RS08410 and DRED_RS13050 and DRED_RS02590) or DRED_RS02085 | -
rxn10113_c0: cytochrome oxidase bo3 (ubiquinol-8: 2.5 protons) | 0.5 O2 [cytosol] + 2.5 H+ [cytosol] + Ubiquinol-8 [cytosol] => H2O [cytosol] + 2.5 H+ [extracellular space] + Ubiquinone-8 [cytosol] | several | - | (DRED_RS08800 and DRED_RS08805) or DRED_RS10000 or (DRED_RS08810 and DRED_RS08815) | -
rxn05533_c0: oligopeptide-transporting ATPase | H2O [cytosol] + ATP [cytosol] + ala-L-asp-L [extracellular space] => ADP [cytosol] + Phosphate [cytosol] + H+ [cytosol] + ala-L-asp-L [cytosol] | several | 3.6.3.23, 3.A.1.5.- | (DRED_RS02105 and DRED_RS13030 and DRED_RS08430) or (DRED_RS08425 and DRED_RS02100 and DRED_RS13035) or (DRED_RS08410 and DRED_RS13050 and DRED_RS02590) or DRED_RS02085 | -
rxn12850_c0: Gly-Phe ABC transporters | H2O [cytosol] + ATP [cytosol] + Gly-Phe [extracellular space] => ADP [cytosol] + Phosphate [cytosol] + H+ [cytosol] + Gly-Phe [cytosol] | several | 3.A.1.5.- | (DRED_RS02105 and DRED_RS13030 and DRED_RS08430) or (DRED_RS08425 and DRED_RS02100 and DRED_RS13035) or (DRED_RS08410 and DRED_RS13050 and DRED_RS02590) or DRED_RS02085 | -
rxn05193_c0: Butyro-betaine ABC transport | H2O [cytosol] + ATP [cytosol] + Butyro-betaine [extracellular space] => ADP [cytosol] + Phosphate [cytosol] + H+ [cytosol] + Butyro-betaine [cytosol] | several | - | DRED_RS17060 and DRED_RS02535 and DRED_RS17065 | -
rxn12848_c0: Gly-Cys ABC transporters | H2O [cytosol] + ATP [cytosol] + Gly-Cys [extracellular space] => ADP [cytosol] + Phosphate [cytosol] + H+ [cytosol] + Gly-Cys [cytosol] | several | 3.A.1.5.- | (DRED_RS02105 and DRED_RS13030 and DRED_RS08430) or (DRED_RS08425 and DRED_RS02100 and DRED_RS13035) or (DRED_RS13050 and DRED_RS08410 and DRED_RS02590) or DRED_RS02085 | -
rxn05202_c0: Xanthine ion-coupled transport | H+ [extracellular space] + XAN [extracellular space] <=> H+ [cytosol] + XAN [cytosol] | several | 2.A.40.-.- | DRED_RS06695 | -
rxn05547_c0: oligopeptide-transporting ATPase | H2O [cytosol] + ATP [cytosol] + Gly-Gln [extracellular space] => ADP [cytosol] + Phosphate [cytosol] + H+ [cytosol] + Gly-Gln [cytosol] | several | 3.6.3.23, 3.A.1.5.- | (DRED_RS02105 and DRED_RS13030 and DRED_RS08430) or (DRED_RS08425 and DRED_RS02100 and DRED_RS13035) or (DRED_RS08410 and DRED_RS13050 and DRED_RS02590) or DRED_RS02085 | -
rxn05682_c0: allantoin transport in via proton symport | H+ [extracellular space] + Allantoin [extracellular space] <=> H+ [cytosol] + Allantoin [cytosol] | several | - | DRED_RS01415 and DRED_RS08325 | -
rxn05515_c0: ATP phosphohydrolase (vitamin B12-importing) | H2O [cytosol] + ATP [cytosol] + Vitamin B12r [extracellular space] => ADP [cytosol] + Phosphate [cytosol] + H+ [cytosol] + Vitamin B12r [cytosol] | several | 3.6.3.33 | DRED_RS17975 | -
rxn05527_c0: cytosine transport in via proton symport | H+ [extracellular space] + Cytosine [extracellular space] <=> H+ [cytosol] + Cytosine [cytosol] | several | - | DRED_RS01415 and DRED_RS08325 | -
rxn05216_c0: Na+ Glutamine symporter | L-Glutamine [extracellular space] + Na+ [extracellular space] <=> L-Glutamine [cytosol] + Na+ [cytosol] | several | - | DRED_RS17100 | -
rxn09657_c0: Thiamine transporter | H+ [extracellular space] + Thiamin [extracellular space] <=> H+ [cytosol] + Thiamin [cytosol] | several | - | DRED_RS01415 and DRED_RS08325 | -
rxn05549_c0: monosaccharide-transporting ATPase | H2O [cytosol] + ATP [cytosol] + Thyminose [extracellular space] => ADP [cytosol] + Phosphate [cytosol] + H+ [cytosol] + Thyminose [cytosol] | several | 3.6.3.17 | DRED_RS13430 and DRED_RS13415 and DRED_RS13425 and DRED_RS13420 | -
rxn05506_c0: Arsenate transporter | Arsenate [cytosol] => Arsenate [extracellular space] | several | - | DRED_RS09880 or (DRED_RS10615 and DRED_RS07925 and DRED_RS10600) | -
rxn05312_c0: Inorganic phosphate transporter | Phosphate [cytosol] + H+ [cytosol] => Phosphate [extracellular space] + H+ [extracellular space] | several | 2.A.20.-.- | DRED_RS14190 | -
rxn05663_c0: L-tryptophan transport in via proton symport | L-Tryptophan [extracellular space] + H+ [extracellular space] <=> L-Tryptophan [cytosol] + H+ [cytosol] | several | 2.A.3.1.- | DRED_RS17145 | -
rxn12851_c0: Gly-Try ABC transporters | H2O [cytosol] + ATP [cytosol] + Gly-Tyr [extracellular space] => ADP [cytosol] + Phosphate [cytosol] + H+ [cytosol] + Gly-Tyr [cytosol] | several | 3.A.1.5.- | (DRED_RS02105 and DRED_RS13030 and DRED_RS08430) or (DRED_RS08425 and DRED_RS02100 and DRED_RS13035) or (DRED_RS08410 and DRED_RS13050 and DRED_RS02590) or DRED_RS02085 | -
rxn05209_c0: Proton sodium antiport | H+ [cytosol] + Na+ [extracellular space] <=> H+ [extracellular space] + Na+ [cytosol] | several | - | DRED_RS08190 or DRED_RS08830 or (DRED_RS17150 and DRED_RS08830) | -
rxn05579_c0: Glycine betaine transport via proton symport, reversible | H+ [extracellular space] + BET [extracellular space] <=> H+ [cytosol] + BET [cytosol] | several | 2.A.1.6.- | DRED_RS11830 | -
rxn10474_c0: cobalt transport in/out via permease (no H+) | Co2+ [cytosol] <=> Co2+ [extracellular space] | several | - | DRED_RS14210 and DRED_RS12295 | -
rxn05504_c0: arsenobetaine transport in via ABC system | H2O [cytosol] + ATP [cytosol] + ARSENOBETAINE [extracellular space] => ADP [cytosol] + Phosphate [cytosol] + H+ [cytosol] + ARSENOBETAINE [cytosol] | several | - | DRED_RS17060 and DRED_RS17065 and DRED_RS02535 | -
rxn05613_c0: L-methionine S-oxide transport via ABC system | H2O [cytosol] + ATP [cytosol] + L-Methionine S-oxide [extracellular space] => ADP [cytosol] + Phosphate [cytosol] + H+ [cytosol] + L-Methionine S-oxide [cytosol] | several | - | DRED_RS14165 and DRED_RS14170 | -
rxn05544_c0: oligopeptide-transporting ATPase | H2O [cytosol] + ATP [cytosol] + Ala-Leu [extracellular space] => ADP [cytosol] + Phosphate [cytosol] + H+ [cytosol] + Ala-Leu [cytosol] | several | 3.6.3.23, 3.A.1.5.- | (DRED_RS02105 and DRED_RS08430 and DRED_RS13030) or (DRED_RS08425 and DRED_RS02100 and DRED_RS13035) or (DRED_RS13050 and DRED_RS08410 and DRED_RS02590) or DRED_RS02085 | -
rxn05171_c0: nitrate-transporting ATPase | H2O [cytosol] + ATP [cytosol] + Nitrate [extracellular space] => ADP [cytosol] + Phosphate [cytosol] + H+ [cytosol] + Nitrate [cytosol] | several | 3.6.3.26, 7.3.2.e | DRED_RS02325 | -
rxn05599_c0: cysteate transport via ABC system | H2O [cytosol] + ATP [cytosol] + L-Cysteate [extracellular space] => ADP [cytosol] + Phosphate [cytosol] + H+ [cytosol] + L-Cysteate [cytosol] | several | - | DRED_RS08470 and DRED_RS08465 and DRED_RS08475 | -
rxn05537_c0: oligopeptide-transporting ATPase | H2O [cytosol] + ATP [cytosol] + gly-asp-L [extracellular space] => ADP [cytosol] + Phosphate [cytosol] + H+ [cytosol] + gly-asp-L [cytosol] | several | 3.6.3.23 | (DRED_RS02105 and DRED_RS13030 and DRED_RS08430) or (DRED_RS08425 and DRED_RS02100 and DRED_RS13035) or (DRED_RS08410 and DRED_RS13050 and DRED_RS02590) or DRED_RS02085 | -
rxn05620_c0: MOPS transport via ABC system | H2O [cytosol] + ATP [cytosol] + MOPS [extracellular space] => ADP [cytosol] + Phosphate [cytosol] + H+ [cytosol] + MOPS [cytosol] | several | - | DRED_RS08465 and DRED_RS08470 and DRED_RS08475 | -
rxn05201_c0: Hypoxanthine ion-coupled transport | H+ [extracellular space] + HYXN [extracellular space] <=> H+ [cytosol] + HYXN [cytosol] | several | - | DRED_RS12270 and DRED_RS12625 | -
rxn05538_c0: Dipeptide transport via ABC system (gly-pro-L) | H2O [cytosol] + ATP [cytosol] + gly-pro-L [extracellular space] => ADP [cytosol] + Phosphate [cytosol] + H+ [cytosol] + gly-pro-L [cytosol] | several | 3.A.1.5.- | (DRED_RS02105 and DRED_RS13030 and DRED_RS08430) or (DRED_RS08425 and DRED_RS02100 and DRED_RS13035) or (DRED_RS08410 and DRED_RS13050 and DRED_RS02590) or DRED_RS02085 | -
rxn05651_c0: sulfate transport in via proton symport | Sulfate [extracellular space] + H+ [extracellular space] <=> Sulfate [cytosol] + H+ [cytosol] | several | 2.A.53.-.- | DRED_RS08820 and DRED_RS10640 | -
rxn05644_c0: D-ribose transport out via ABC system | H2O [cytosol] + ATP [cytosol] + D-Ribose [cytosol] => ADP [cytosol] + Phosphate [cytosol] + H+ [cytosol] + D-Ribose [extracellular space] | several | 3.A.1.2.- | DRED_RS13430 and DRED_RS13415 and DRED_RS13425 and DRED_RS13420 | -
rxn12849_c0: Gly-Leu ABC transporters | H2O [cytosol] + ATP [cytosol] + Gly-Leu [extracellular space] => ADP [cytosol] + Phosphate [cytosol] + H+ [cytosol] + Gly-Leu [cytosol] | several | 3.A.1.5.- | (DRED_RS02105 and DRED_RS13030 and DRED_RS08430) or (DRED_RS08425 and DRED_RS02100 and DRED_RS13035) or (DRED_RS13050 and DRED_RS08410 and DRED_RS02590) or DRED_RS02085 | -
rxn05301_c0: TYRt6 | H+ [extracellular space] + L-Tyrosine [extracellular space] <=> H+ [cytosol] + L-Tyrosine [cytosol] | several | 2.A.3.1.- | DRED_RS17145 | -
rxn05223_c0: Biotin ABC transporter | H2O [cytosol] + ATP [cytosol] + BIOT [extracellular space] => ADP [cytosol] + Phosphate [cytosol] + H+ [cytosol] + BIOT [cytosol] | several | - | DRED_RS00890 | -
rxn05468_c0: O2 transport via diffusion | O2 [extracellular space] <=> O2 [cytosol] | several | - | - | -
rxn05187_c0: Vitamin ABC transport | H2O [cytosol] + ATP [cytosol] + Vitamin B12 [extracellular space] => ADP [cytosol] + Phosphate [cytosol] + H+ [cytosol] + Vitamin B12 [cytosol] | several | - | DRED_RS17975 | -
rxn05534_c0: Dipeptide transport via ABC system (gly-glu) | H2O [cytosol] + ATP [cytosol] + gly-glu-L [extracellular space] => ADP [cytosol] + Phosphate [cytosol] + H+ [cytosol] + gly-glu-L [cytosol] | several | - | (DRED_RS02105 and DRED_RS13030 and DRED_RS08430) or (DRED_RS08425 and DRED_RS02100 and DRED_RS13035) or (DRED_RS13050 and DRED_RS08410 and DRED_RS02590) or DRED_RS02085 | -
rxn05540_c0: oligopeptide-transporting ATPase | H2O [cytosol] + ATP [cytosol] + Ala-Gln [extracellular space] => ADP [cytosol] + Phosphate [cytosol] + H+ [cytosol] + Ala-Gln [cytosol] | several | 3.6.3.23, 3.A.1.5.- | (DRED_RS02105 and DRED_RS08430 and DRED_RS13030) or (DRED_RS08425 and DRED_RS02100 and DRED_RS13035) or (DRED_RS08410 and DRED_RS13050 and DRED_RS02590) or DRED_RS02085 | -
rxn05197_c0: Uracil permease | H+ [extracellular space] + Uracil [extracellular space] <=> H+ [cytosol] + Uracil [cytosol] | several | 2.A.40.-.- | (DRED_RS01415 and DRED_RS08325) or DRED_RS07140 | -
rxn05536_c0: Dipeptide transport via ABC system (met-ala) | H2O [cytosol] + ATP [cytosol] + met-L-ala-L [extracellular space] => ADP [cytosol] + Phosphate [cytosol] + H+ [cytosol] + met-L-ala-L [cytosol] | several | 3.A.1.5.- | (DRED_RS02105 and DRED_RS13030 and DRED_RS08430) or (DRED_RS08425 and DRED_RS02100 and DRED_RS13035) or (DRED_RS13050 and DRED_RS08410 and DRED_RS02590) or DRED_RS02085 | -
rxn05546_c0: Dipeptide transport via ABC system (gly-asn) | H2O [cytosol] + ATP [cytosol] + gly-asn-L [extracellular space] => ADP [cytosol] + Phosphate [cytosol] + H+ [cytosol] + gly-asn-L [cytosol] | several | 3.A.1.5.- | (DRED_RS02105 and DRED_RS13030 and DRED_RS08430) or (DRED_RS08425 and DRED_RS02100 and DRED_RS13035) or (DRED_RS13050 and DRED_RS08410 and DRED_RS02590) or DRED_RS02085 | -
rxn05543_c0: oligopeptide-transporting ATPase | H2O [cytosol] + ATP [cytosol] + Ala-His [extracellular space] => ADP [cytosol] + Phosphate [cytosol] + H+ [cytosol] + Ala-His [cytosol] | several | 3.6.3.23, 3.A.1.5.- | (DRED_RS02105 and DRED_RS08430 and DRED_RS13030) or (DRED_RS08425 and DRED_RS02100 and DRED_RS13035) or (DRED_RS08410 and DRED_RS13050 and DRED_RS02590) or DRED_RS02085 | -
rxn05306_c0: PHEt6 | L-Phenylalanine [extracellular space] + H+ [extracellular space] <=> L-Phenylalanine [cytosol] + H+ [cytosol] | several | 2.A.3.1.- | DRED_RS17145 | -
rxn05467_c0: CO2 transporter via diffusion | CO2 [extracellular space] <=> CO2 [cytosol] | several | - | - | -
rxn12376_c0: transport of 4-hydroxybenzyl alcohol [extraorganism-cytosol](passive) | 4-Hydroxy-benzylalcohol [cytosol] => 4-Hydroxy-benzylalcohol [extracellular space] | several | - | - | -
rxn10473_c0: chlorideion transport out via diffusion | Cl- [extracellular space] => Cl- [cytosol] | several | - | - | -
rxn10481_c0: Copper transport via ABC system | H2O [cytosol] + ATP [cytosol] + Cu2+ [extracellular space] => ADP [cytosol] + Phosphate [cytosol] + Cu2+ [cytosol] + H+ [cytosol] | several | - | DRED_RS15895 and DRED_RS11400 | -
rxn05528_c0: Copper-transporting ATPase | H2O [cytosol] + ATP [cytosol] + Cu2+ [cytosol] => ADP [cytosol] + Phosphate [cytosol] + Cu2+ [extracellular space] + H+ [cytosol] | several | 3.6.3.-, 3.6.3.4, 3.A.3.-.- | DRED_RS15895 and DRED_RS11400 | -
rxn10571_c0: Mg2+-importing ATPase | H2O [cytosol] + ATP [cytosol] + Mg [extracellular space] => ADP [cytosol] + Phosphate [cytosol] + H+ [cytosol] + Mg [cytosol] | several | 3.6.3.2, 7.2.2.m | - | -
rxn05616_c0: magnesium transport in/out via permease (no H+) | Mg [cytosol] <=> Mg [extracellular space] | several | 1.A.35.-.- | DRED_RS14210 and DRED_RS12295 | -